testTissueModel (opencobra/cobratoolbox): Glycine, Serine, and Threonine Metabolism
Organism: Homo sapiens
30 reactions and 25 genes.

- Aminoacetone + H2O + O2 → Hydrogen peroxide + Methylglyoxal + Ammonium in the cytosol. Aminoacetone:oxygen oxidoreductase(deaminating)(flavin-containing) (EC 1.4.3.21, 1.4.3.4, 1.4.3.6), encoded by AOC3.
- H2O + Methylglyoxal + NADP+ → 2 H+ + NADPH + Pyruvate in the cytosol. Aldose reductase (EC 1.1.1.2), encoded by AKR1B1.
- Betaine aldehyde + H2O + NAD+ → Glycine betaine + 2 H+ + NADH in the cytosol. betaine-aldehyde dehydrogenase (EC 1.2.1.8), encoded by ALDH9A1.
- Glycine betaine + L-Homocysteine → N,N-Dimethylglycine + L-Methionine in the cytosol. betaine-homocysteine S-methyltransferase (EC 2.1.1.5), encoded by (BHMT2) or (BHMT).
- Choline + FAD → Betaine aldehyde + FADH2 in the mitochondrion. choline dehydrogenase (FAD acceptor), mitochondrial (EC 1.1.99.1), encoded by CHDH.
- Betaine aldehyde + H2O + NAD+ → Glycine betaine + 2 H+ + NADH in the mitochondrion. betaine-aldehyde dehydrogenase, mitochondrial (EC 1.2.1.8), no gene assigned.
- N,N-Dimethylglycine + FAD + H2O → FADH2 + Formaldehyde + Sarcosine in the mitochondrion. dimethylglycine dehydrogenase, mitochondrial (EC 1.5.99.2), encoded by DMGDH.
- L-Serine + 5,6,7,8-Tetrahydrofolate ⇌ Glycine + H2O + 5,10-Methylenetetrahydrofolate in the mitochondrion. glycine hydroxymethyltransferase, reversible, mitochondrial (EC 2.1.2.1), encoded by SHMT2.
- Glycine + H+ + Succinyl-CoA → 5-Amino-4-oxopentanoate + CO2 + CoA in the mitochondrion. 5-aminolevulinate synthase (EC 2.3.1.37), encoded by (ALAS2) or (GCAT) or (ALAS1) or (ALAS1).
- Glycine + H+ + Lipoamide ⇌ S-aminomethyldihydrolipoamide + CO2 in the mitochondrion. glycine-cleavage complex (lipoamide), mitochondrial (EC 1.4.4.2), encoded by (AMT) and (DLD) and (GLDC) and (GCSH).
- S-aminomethyldihydrolipoamide + 5,6,7,8-Tetrahydrofolate → Dihydrolipoamide + 5,10-Methylenetetrahydrofolate + Ammonium in the mitochondrion. glycine-cleavage system (lipoamide) irreversible, mitochondrial (EC 2.1.2.10), encoded by (AMT) and (DLD) and (GLDC) and (GCSH).
- Dihydrolipoamide + NAD+ ⇌ H+ + Lipoamide + NADH in the mitochondrion. glycine-cleavage complex (lipoamide), mitochondrial (EC 1.8.1.4), encoded by (AMT) and (DLD) and (GLDC) and (GCSH).
- Glycine + H+ + Lipoylprotein ⇌ S-Aminomethyldihydrolipoylprotein + CO2 in the mitochondrion. glycine-cleavage complex (lipoylprotein), mitochondrial (EC 1.4.4.2), encoded by (AMT) and (DLD) and (GLDC) and (GCSH).
- S-Aminomethyldihydrolipoylprotein + 5,6,7,8-Tetrahydrofolate → Dihydrolipolprotein + 5,10-Methylenetetrahydrofolate + Ammonium in the mitochondrion. glycine-cleavage complex (lipoylprotein) irreversible, mitochondrial (EC 2.1.2.10), encoded by (AMT) and (DLD) and (GLDC) and (GCSH).
- Dihydrolipolprotein + NAD+ ⇌ H+ + Lipoylprotein + NADH in the mitochondrion. glycine-cleavage complex (lipoylprotein), mitochondrial (EC 1.8.1.4), encoded by (AMT) and (DLD) and (GLDC) and (GCSH).
- Acetyl-CoA + Glycine ⇌ L-2-Amino-3-oxobutanoate + CoA in the mitochondrion. glycine C-acetyltransferase (EC 2.3.1.29), encoded by GCAT.
- L-2-Amino-3-oxobutanoate + H+ → Aminoacetone + CO2 in the mitochondrion. L-2-amino-3-oxobutanoate decarboxylation, mitochondrial  (spontaneous) (EC 1.1.1.381), no gene assigned. Spontaneous reaction
- 3-Phospho-D-glycerate + NAD+ → 3-Phosphohydroxypyruvate + H+ + NADH in the cytosol. phosphoglycerate dehydrogenase (EC 1.1.1.95), encoded by PHGDH.
- 3-Phosphohydroxypyruvate + L-Glutamate → 2-Oxoglutarate + O-Phospho-L-serine in the cytosol. phosphoserine transaminase (EC 2.6.1.52), encoded by (PSAT1) or (PSAT1).
- H2O + O-Phospho-L-serine → Phosphate + L-Serine in the cytosol. phosphoserine phosphatase (L-serine) (EC 3.1.3.3), encoded by (PSPHP1) or (PSPH).
- L-Serine + 5,6,7,8-Tetrahydrofolate ⇌ Glycine + H2O + 5,10-Methylenetetrahydrofolate in the cytosol. glycine hydroxymethyltransferase, reversible (EC 2.1.2.1), encoded by (SHMT1) or (SHMT1).
- S-Adenosyl-L-methionine + Glycine → S-Adenosyl-L-homocysteine + H+ + Sarcosine in the cytosol. glycine N-methyltransferase (EC 2.1.1.20), encoded by GNMT.
- L-Serine → 2-Aminoacrylate + H2O in the cytosol. L-Serine hydro-lyase (EC 4.3.1.17), encoded by SDS.
- 2-Aminoacrylate + H2O → Ammonium + Pyruvate in the cytosol. 2-Aminoacrylate hydrolysis (EC 4.3.1.17), no gene assigned. PMID 500639. SAB

see PMID 500639:  this reaction is spontaneous
- H2O + O2 + Sarcosine → Formaldehyde + Glycine + Hydrogen peroxide in the peroxisome. sarcosine oxidase, peroxisomal (EC 1.5.3.1), encoded by PIPOX.
- Glycine + H2O + O2 → Glyoxylate + Hydrogen peroxide + Ammonium in the peroxisome. glycine oxidase, perixosomal (EC 1.4.3.19, 1.4.3.3), no gene assigned.
- Pyruvate + L-Serine → L-Alanine + Hydroxypyruvate in the peroxisome. serine-pyruvate aminotransferase (irreversible), peroxisomal (EC 2.6.1.51), encoded by AGXT.
- H2O + O-Phospho-L-homoserine → Phosphate + L-Threonine in the cytosol. threonine synthase (EC 4.2.3.1), encoded by THNSL1.
- L-Threonine → 2-Oxobutanoate + Ammonium in the cytosol. L-threonine deaminase (EC 4.3.1.19), encoded by SDS. Previous EC number: 4.2.1.16. New EC number 4.3.1.19. Can't enter this....
- 2-Oxobutanoate + CoA + NAD+ → CO2 + NADH + Propanoyl-CoA in the cytosol. 2-Oxobutanoate dehydrogenase, cytosolic (EC 1.2.7.2), no gene assigned. as shown in Lehninger (4th ed.) for threonine degradation
MM

Genes: AOC3, ALAS2, GCAT, ALAS1, AKR1B1, ALDH9A1, BHMT2, BHMT, CHDH, DMGDH, AMT, DLD, GLDC, GCSH, SHMT1, SHMT2, GNMT, PHGDH, PSAT1, PSPHP1, PSPH, PIPOX, SDS, AGXT, THNSL1